beta-Lactam resistance - Rhodococcus sp. PD04
KEGG pathway rhpd01501
Organism: Rhodococcus sp. PD04 (Prokaryotes > Bacteria > Actinomycetota > Rhodococcus)
Projected from a reference pathway through KEGG orthologs, so not all of it need apply to this organism.
Only part of this genome's gene assignments is listed here.
Class: Human Diseases > Drug resistance: antimicrobial

[Interactions and regulation (reference wiring, genes placed by orthology)]
- bla/U9J23_04530 [penP] inhibits beta-Lactam antibiotics.
- beta-Lactam antibiotics inhibits U9J23_14465 [ftsI].

[Genes]
- U9J23_20520: glycoside hydrolase family 3 N-terminal domain-containing protein [K01207; EC 3.2.1.52]
- U9J23_14465: penicillin-binding protein 2 [K03587; EC 3.4.16.4]
- U9J23_04530: serine hydrolase [K17836; EC 3.5.2.6]
- bla (U9J23_04540): (GenBank) class A beta-lactamase [K17836; EC 3.5.2.6]

[Modules complete in this genome]
- beta-Lactam resistance, Bla system (M00627)
